# Cardiolipin Biosynthesis CL(16:0/14:0/22:5(7Z,10Z,13Z,16Z,19Z)/16:0) (SMP0280187)

Organism: Mus musculus
Category: Metabolite Pathway / Metabolic

## Description
Cardiolipin (CL) is an important component of the inner mitochondrial membrane where it constitutes about 20% of the total lipid composition. It is essential for the optimal function of numerous enzymes that are involved in mitochondrial energy metabolism (Wikipedia). Cardiolipin biosynthesis occurs mainly in the mitochondria, but there also exists an alternative synthesis route for CDP-diacylglycerol that takes place in the endoplasmic reticulum. This second route may supplement this pathway. All membrane-localized enzymes are coloured dark green in the image. First, dihydroxyacetone phosphate (or glycerone phosphate) from glycolysis is used by the cytosolic enzyme glycerol-3-phosphate dehydrogenase [NAD(+)] to synthesize sn-glycerol 3-phosphate. Second, the mitochondrial outer membrane enzyme glycerol-3-phosphate acyltransferase esterifies an acyl-group to the sn-1 position of sn-glycerol 3-phosphate to form 1-acyl-sn-glycerol 3-phosphate (lysophosphatidic acid or LPA). Third, the enzyme 1-acyl-sn-glycerol-3-phosphate acyltransferase converts LPA into phosphatidic acid (PA or 1,2-diacyl-sn-glycerol 3-phosphate) by esterifying an acyl-group to the sn-2 position of the glycerol backbone. PA is then transferred to the inner mitochondrial membrane to continue cardiolipin synthesis. Fourth, magnesium-dependent phosphatidate cytidylyltransferase catalyzes the conversion of PA into CDP-diacylglycerol. Fifth, CDP-diacylglycerol--glycerol-3-phosphate 3-phosphatidyltransferase synthesizes phosphatidylglycerophosphate (PGP). Sixth, phosphatidylglycerophosphatase and protein-tyrosine phosphatase dephosphorylates PGP to form phosphatidylglycerol (PG). Last, cardiolipin synthase catalyzes the synthesis of cardiolipin by transferring a phosphatidyl group from a second CDP-diacylglycerol to PG. It requires a divalent metal cation cofactor.

## Reactions among these elements
1. Dihydroxyacetone phosphate + NADH => Glycerol 3-phosphate + NAD; catalysed by Glycerol-3-phosphate dehydrogenase [NAD(+)], cytoplasmic (Gpd1)

## Proteins
Glycerol-3-phosphate dehydrogenase [NAD(+)], cytoplasmic (Gpd1, P13707); Glycerol-3-phosphate dehydrogenase [NAD(+)], cytoplasmic (Gpd1, Q5DTS5); 1-Acyl-sn-glycerol-3-phosphate acyltransferase epsilon (Agpat5, Q9D1E8); 1-acyl-sn-glycerol-3-phosphate acyltransferase epsilon (Agpat5, Q8CGN6); Phosphatidate cytidylyltransferase 2 (Cds2, Q99L43); Phosphatidate cytidylyltransferase 2 (Cds2, Q6NSU1); CDP-diacylglycerol--glycerol-3-phosphate 3-phosphatidyltransferase, mitochondrial (Pgs1, Q8BHF7); CDP-diacylglycerol--glycerol-3-phosphate 3-phosphatidyltransferase, mitochondrial (Pgs1, Q8R4R7); Phosphatidylglycerophosphatase and protein-tyrosine phosphatase 1 (Ptpmt1, Q66GT5); Phosphatidylglycerophosphatase and protein-tyrosine phosphatase 1 (Ptpmt1, Q9D622); Glycerol-3-phosphate acyltransferase; Cardiolipin synthase

## Genes in the diagram
Gpam, Crls1

## Metabolites
CDP-DG(16:0/14:0); CDP-DG(22:5(7Z,10Z,13Z,16Z,19Z)/16:0); Coenzyme A; Cytidine monophosphate; Cytidine triphosphate; Dihydroxyacetone phosphate; Glycerol 3-phosphate; Hydrogen Ion; LysoPA(16:0/0:0); NAD; NADH; PA(16:0/14:0); PG(16:0/16:0); PGP(16:0/14:0); Phosphate; Pyrophosphate; Tetradecanoyl-CoA ; Water

## References
PMID 3027100, PMID 3755721, PMID 3015943, PMID 1721057, PMID 16682971, PMID 16141072